A KEGG organism pathway
Organism: Lentisphaera profundi (Prokaryotes > Bacteria > Lentisphaerota > Lentisphaera)
The steps and any description are KEGG's general ones. This genome's genes are matched to them by orthology.
Only part of this genome's gene assignments is listed here. (part 6 of 6)

Further reactions:
- 4a-Hydroxytetrahydrobiopterin <=> Dihydrobiopterin. 4a-Hydroxytetrahydrobiopterin <=> Dihydrobiopterin + H2O (R04734, EC 4.2.1.96). Catalysed by 4a-hydroxytetrahydrobiopterin dehydratase: PQO03_20660.
- Tetrahydrobiopterin <=> 7,8-Dihydrobiopterin. Tetrahydrobiopterin + NADP+ <=> 7,8-Dihydrobiopterin + NADPH + H+ (R11765, EC 1.5.1.3). Catalysed by dihydrofolate reductase: PQO03_01810, PQO03_10740.
- L-Ornithine <=> L-Proline. L-Ornithine <=> L-Proline + Ammonia (R00671, EC 4.3.1.12). Catalysed by arginine dihydrolase / ornithine cyclodeaminase: PQO03_11765.
- O-Acetyl-L-serine <=> S-Sulfo-L-cysteine. O-Acetyl-L-serine + Thiosulfate <=> S-Sulfo-L-cysteine + Acetate (R03132, EC 2.5.1.144). Catalysed by S-sulfo-L-cysteine synthase (O-acetyl-L-serine-dependent): cysM (PQO03_01735).
- Naringenin <=> Naringenin 7-O-beta-D-glucoside. Naringenin 7-O-beta-D-glucoside + H2O <=> Naringenin + beta-D-Glucose (R13081, EC 3.2.1.21). Catalysed by beta-glucosidase: PQO03_06610; beta-glucosidase: PQO03_06605, PQO03_11270.
- (S)-4-Hydroxymandelonitrile <=> Dhurrin. Dhurrin + H2O <=> (S)-4-Hydroxymandelonitrile + beta-D-Glucose (R10035, EC 3.2.1.21). Catalysed by beta-glucosidase: PQO03_06610; beta-glucosidase: PQO03_06605, PQO03_11270.
- Galactosylceramide <=> Sulfatide. Sulfatide + H2O <=> Galactosylceramide + Sulfate (R04856, EC 3.1.6.1). Catalysed by arylsulfatase: PQO03_05570.
- Reduced FMN <=> Dimethylbenzimidazole. Reduced FMN + Oxygen <=> Dimethylbenzimidazole + D-Erythrose 4-phosphate + H2O (R09083, EC 1.13.11.79). Catalysed by 5,6-dimethylbenzimidazole synthase: bluB (PQO03_18930).
- Reduced FMN <=> Prenylated FMNH2. Dimethylallyl phosphate + Reduced FMN <=> Prenylated FMNH2 + Orthophosphate (R11225, EC 2.5.1.129). Catalysed by flavin prenyltransferase: PQO03_13275.
- L-Ribulose 5-phosphate <=> L-Ribulose. ATP + L-Ribulose <=> ADP + L-Ribulose 5-phosphate (R02439, EC 2.7.1.16). Catalysed by L-ribulokinase: PQO03_16465.
- S-(Hydroxymethyl)glutathione <=> S-Formylglutathione. S-(Hydroxymethyl)glutathione + NAD+ <=> S-Formylglutathione + NADH + H+ (R06983, EC 1.1.1.284). Catalysed by S-(hydroxymethyl)glutathione dehydrogenase / alcohol dehydrogenase: PQO03_03125.
- S-Formylglutathione <=> Formate. S-Formylglutathione + H2O <=> Formate + Glutathione (R00527, EC 3.1.2.12). Catalysed by S-formylglutathione hydrolase: fghA (PQO03_03120).
- Molybdoenzyme molybdenum cofactor <=> Guanylyl molybdenum cofactor. Molybdoenzyme molybdenum cofactor + GTP <=> Guanylyl molybdenum cofactor + Diphosphate (R11581, EC 2.7.7.77). Catalysed by molybdenum cofactor guanylyltransferase: PQO03_09710.
- 5-Oxoproline <=> L-Glutamate. ATP + 5-Oxoproline + 2 H2O <=> ADP + Orthophosphate + L-Glutamate (R00251, EC 3.5.2.9). Catalysed by 5-oxoprolinase (ATP-hydrolysing) subunit B: pxpB (PQO03_18890).
- Propanoate <=> Propanoyl-CoA. ATP + Propanoate + CoA <=> AMP + Diphosphate + Propanoyl-CoA (R00925, EC 6.2.1.1). Catalysed by acetyl-CoA synthetase: acs.
- myo-Inositol 4-phosphate <=> myo-Inositol. myo-Inositol 4-phosphate + H2O <=> myo-Inositol + Orthophosphate (R01186, EC 3.1.3.25). Catalysed by myo-inositol-1(or 4)-monophosphatase: PQO03_07170, PQO03_15275.
- Glycerone <=> Glycerone phosphate. Phosphoenolpyruvate + Glycerone <=> Pyruvate + Glycerone phosphate (R01012, EC 2.7.1.121). Catalysed by phosphoenolpyruvate---glycerone phosphotransferase subunit DhaK: PQO03_04760; phosphoenolpyruvate---glycerone phosphotransferase subunit DhaL: dhaL (PQO03_04755).
- Agmatine <=> N-Carbamoylputrescine. Agmatine + H2O <=> N-Carbamoylputrescine + Ammonia (R01416, EC 3.5.3.12). Catalysed by agmatine deiminase: PQO03_12700.
- N-Carbamoylputrescine <=> Putrescine. N-Carbamoylputrescine + H2O <=> Putrescine + CO2 + Ammonia (R01152, EC 3.5.1.53). Catalysed by N-carbamoylputrescine amidase: PQO03_12705.
- Agmatine <=> N1-[(S)-3-amino-3-carboxypropyl]agmatine. N1-[(S)-3-amino-3-carboxypropyl]agmatine + NADP+ + H2O <=> Agmatine + L-Aspartate 4-semialdehyde + NADPH + H+ (R13291, EC 1.5.1.55). Catalysed by carboxyaminopropylagmatine dehydrogenase: PQO03_04670.
- N1-[(S)-3-amino-3-carboxypropyl]agmatine <=> N1-(3-Aminopropyl)agmatine. N1-[(S)-3-amino-3-carboxypropyl]agmatine <=> N1-(3-Aminopropyl)agmatine + CO2 (R13284, EC 4.1.1.127). Catalysed by carboxyaminopropylagmatine decarboxylase: nspC (PQO03_17505).
- 3,4-Dihydroxymandelaldehyde <=> 3,4-Dihydroxyphenylethyleneglycol. 3,4-Dihydroxyphenylethyleneglycol + NAD+ <=> 3,4-Dihydroxymandelaldehyde + NADH + H+ (R04880, EC 1.1.1.1). Catalysed by S-(hydroxymethyl)glutathione dehydrogenase / alcohol dehydrogenase: PQO03_03125.
- L-Glutamate 5-semialdehyde <=> L-Glutamate. L-Glutamate 5-semialdehyde + NAD+ + H2O <=> L-Glutamate + NADH + H+ (R00245, EC 1.2.1.88). Catalysed by RHH-type transcriptional regulator, proline utilization regulon repressor / proline dehydrogenase / delta 1-pyrroline-5-carboxylate dehydrogenase: PQO03_11770.
- 3'-Phosphoadenylyl sulfate <=> Adenylyl sulfate. 3'-Phosphoadenylyl sulfate + H2O <=> Adenylyl sulfate + Orthophosphate (R00508, EC 3.1.3.7). Catalysed by 3'(2'), 5'-bisphosphate nucleotidase: PQO03_06500, cysQ (PQO03_20425).
- Lactose <=> alpha-D-Glucose + D-Galactose. Lactose + H2O <=> alpha-D-Glucose + D-Galactose (R01678, EC 3.2.1.23). Catalysed by beta-galactosidase: PQO03_10035, PQO03_17325.
- sn-Glycerol 3-phosphate <=> Glycerone phosphate. sn-Glycerol 3-phosphate + NAD+ <=> Glycerone phosphate + NADH + H+ (R00842, EC 1.1.1.94). Catalysed by glycerol-3-phosphate dehydrogenase (NAD(P)+): PQO03_07190.
- sn-Glycerol 3-phosphate <=> Glycerone phosphate. sn-Glycerol 3-phosphate + NADP+ <=> Glycerone phosphate + NADPH + H+ (R00844, EC 1.1.1.94). Catalysed by glycerol-3-phosphate dehydrogenase (NAD(P)+): PQO03_07190.
- sn-Glycerol 3-phosphate <=> Glycerol. ATP + Glycerol <=> ADP + sn-Glycerol 3-phosphate (R00847, EC 2.7.1.30). Catalysed by glycerol kinase: glpK (PQO03_10610).
- sn-Glycerol 3-phosphate <=> Glycerone phosphate. sn-Glycerol 3-phosphate + FAD <=> Glycerone phosphate + FADH2 (R00848, EC 1.1.5.3). Catalysed by glycerol-3-phosphate dehydrogenase: PQO03_05405.
- sn-Glycerol 3-phosphate <=> 1-Acyl-sn-glycerol 3-phosphate. Acyl phosphate + sn-Glycerol 3-phosphate <=> 1-Acyl-sn-glycerol 3-phosphate + Orthophosphate (R12241, EC 2.3.1.275). Catalysed by acyl phosphate:glycerol-3-phosphate acyltransferase: plsY (PQO03_07185).
- 1,2-Diacyl-sn-glycerol <=> Phosphatidate. ATP + 1,2-Diacyl-sn-glycerol <=> ADP + Phosphatidate (R02240, EC 2.7.1.107). Catalysed by diacylglycerol kinase (ATP): PQO03_19265.
- N-Acetyl-D-glucosamine 6-phosphate <=> D-Glucosamine 6-phosphate. N-Acetyl-D-glucosamine 6-phosphate + H2O <=> D-Glucosamine 6-phosphate + Acetate (R02059, EC 3.5.1.25). Catalysed by N-acetylglucosamine-6-phosphate deacetylase: nagA (PQO03_14420).
- Globotriaosylceramide <=> Globoside. H2O + Globoside <=> N-Acetyl-D-galactosamine + Globotriaosylceramide (R05963, EC 3.2.1.52). Catalysed by hexosaminidase: PQO03_08510, PQO03_08520, PQO03_13790, PQO03_16860.
- GM3 <=> GM2. GM2 + H2O <=> GM3 + N-Acetyl-D-galactosamine (R06004, EC 3.2.1.52). Catalysed by hexosaminidase: PQO03_08510, PQO03_08520, PQO03_13790, PQO03_16860.
- 5-Dehydro-4-deoxy-D-glucuronate <=> (4S)-4,6-Dihydroxy-2,5-dioxohexanoate (R04383, EC 5.3.1.17). Catalysed by 4-deoxy-L-threo-5-hexosulose-uronate ketol-isomerase: kduI (PQO03_07745).
- CDP-diacylglycerol <=> Phosphatidylglycerophosphate. CDP-diacylglycerol + sn-Glycerol 3-phosphate <=> CMP + Phosphatidylglycerophosphate (R01801, EC 2.7.8.5). Catalysed by CDP-diacylglycerol---glycerol-3-phosphate 3-phosphatidyltransferase: pgsA (PQO03_01920).
- Cardiolipin <=> Phosphatidylglycerol. 2 Phosphatidylglycerol <=> Cardiolipin + Glycerol (R07390, EC 2.7.8.-). Catalysed by cardiolipin synthase A/B: cls (PQO03_21775).
- D-Glucose 6-phosphate <=> D-Glucose. ATP + D-Glucose <=> ADP + D-Glucose 6-phosphate (R00299, EC 2.7.1.2). Catalysed by glucokinase: PQO03_16730.
- D-Glucose 6-phosphate <=> D-Fructose 6-phosphate (R00771, EC 5.3.1.9). Catalysed by glucose-6-phosphate isomerase: PQO03_04725.
- Lactosylceramide <=> Glucosylceramide. Lactosylceramide + H2O <=> Glucosylceramide + D-Galactose (R03355, EC 3.2.1.23). Catalysed by beta-galactosidase: PQO03_10035, PQO03_17325.
- Lactosylceramide sulfate <=> Gangliotriaosylceramide-II3 sulfate. Gangliotriaosylceramide-II3 sulfate + H2O <=> Lactosylceramide sulfate + N-Acetyl-D-galactosamine (R12963, EC 3.2.1.52). Catalysed by hexosaminidase: PQO03_08510, PQO03_08520, PQO03_13790, PQO03_16860.
- Glutathione <=> Cys-Gly. Glutathione + H2O <=> Cys-Gly + L-Glutamate (R00494, EC 3.4.19.13). Catalysed by gamma-glutamyltranspeptidase / glutathione hydrolase: ggt (PQO03_09370).
- Cys-Gly <=> Glycine + L-Cysteine. Cys-Gly + H2O <=> L-Cysteine + Glycine (R00899, EC 3.4.11.1, 3.4.11.2). Catalysed by leucyl aminopeptidase: PQO03_13020; aminopeptidase N: pepN (PQO03_15745).
- Glutathione <=> (5-L-Glutamyl)-L-amino acid. Glutathione + L-Amino acid <=> Cys-Gly + (5-L-Glutamyl)-L-amino acid (R01262, EC 2.3.2.2). Catalysed by gamma-glutamyltranspeptidase / glutathione hydrolase: ggt.
- Glutathione <=> R-S-Glutathione. RX + Glutathione <=> Halide + R-S-Glutathione (R03522, EC 2.5.1.18). Catalysed by glutathione S-transferase: PQO03_21290.
- R-S-Glutathione <=> R-S-Cysteinylglycine. R-S-Glutathione + H2O <=> R-S-Cysteinylglycine + L-Glutamate (R03916, EC 2.3.2.2). Catalysed by gamma-glutamyltranspeptidase / glutathione hydrolase: ggt.
- R-S-Cysteinylglycine <=> S-Substituted L-cysteine. R-S-Cysteinylglycine + H2O <=> S-Substituted L-cysteine + Glycine (R04951, EC 3.4.11.1, 3.4.11.2). Catalysed by leucyl aminopeptidase: PQO03_13020; aminopeptidase N: pepN.
- Glutathione disulfide <=> Glutathione. Hydrogen peroxide + 2 Glutathione <=> Glutathione disulfide + 2 H2O (R00274, EC 1.11.1.9). Catalysed by glutathione peroxidase: PQO03_07880.
- Glutathione disulfide <=> Glutathione. 2 Glutathione + ROOH <=> Glutathione disulfide + H2O + ROH (R12578, EC 1.11.1.27). Catalysed by glutathione-dependent peroxiredoxin: PQO03_21785.
- L-Fucose <=> L-Fucono-1,5-lactone. L-Fucose + NAD+ <=> L-Fucono-1,5-lactone + NADH + H+ (R08926, EC 1.1.1.122). Catalysed by D-threo-aldose 1-dehydrogenase: PQO03_03030.
- L-Fucono-1,5-lactone <=> L-Fuconate. L-Fucono-1,5-lactone + H2O <=> L-Fuconate (R10689, EC 3.1.1.120). Catalysed by L-fucono-1,5-lactonase: PQO03_03245.
- 4-Hydroxy-2-oxoglutarate <=> Glyoxylate. 4-Hydroxy-2-oxoglutarate <=> Pyruvate + Glyoxylate (R00470, EC 4.1.3.42). Catalysed by 2-dehydro-3-deoxyphosphogluconate aldolase / (4S)-4-hydroxy-2-oxoglutarate aldolase: eda.
- L-Asparagine <=> L-Aspartate. ATP + L-Aspartate + L-Glutamine + H2O <=> AMP + Diphosphate + L-Asparagine + L-Glutamate (R00578, EC 6.3.5.4). Catalysed by asparagine synthase (glutamine-hydrolysing): asnB (PQO03_11640), asnB (PQO03_20520).
- ITP <=> IDP. ITP + H2O <=> IDP + Orthophosphate (R00719, EC 3.6.1.73). Catalysed by inosine/xanthosine triphosphatase: PQO03_05395.
- ITP <=> IMP. ITP + H2O <=> IMP + Diphosphate (R00720, EC 3.6.1.66). Catalysed by XTP/dITP diphosphohydrolase: rdgB; nucleoside triphosphate diphosphatase: mazG.
- ITP <=> IDP. ATP + IDP <=> ADP + ITP (R00722, EC 2.7.4.6). Catalysed by nucleoside-diphosphate kinase: ndk.
- Ethanol <=> Acetaldehyde. Ethanol + NADP+ <=> Acetaldehyde + NADPH + H+ (R00746, EC 1.1.1.2). Catalysed by alcohol/geraniol dehydrogenase (NADP+): PQO03_18465.
- Ethanol <=> Acetaldehyde. Ethanol + NAD+ <=> Acetaldehyde + NADH + H+ (R00754, EC 1.1.1.1). Catalysed by S-(hydroxymethyl)glutathione dehydrogenase / alcohol dehydrogenase: PQO03_03125.
- Dolichyl phosphate D-mannose <=> GDP-mannose + Dolichyl phosphate. GDP-mannose + Dolichyl phosphate <=> GDP + Dolichyl phosphate D-mannose (R01009, EC 2.4.1.83). Catalysed by dolichol-phosphate mannosyltransferase: PQO03_12205.
- ADP-ribose <=> D-Ribose 5-phosphate. ADP-ribose + H2O <=> AMP + D-Ribose 5-phosphate (R01054, EC 3.6.1.13, 3.6.1.-). Catalysed by ADP-ribose diphosphatase: PQO03_02425.
- O-Acetyl-L-homoserine <=> L-Homocysteine. O-Acetyl-L-homoserine + Hydrogen sulfide <=> L-Homocysteine + Acetate (R01287, EC 2.5.1.49). Catalysed by O-acetylhomoserine (thiol)-lyase: PQO03_20295.
- Acyl-[acyl-carrier protein] <=> trans-2,3-Dehydroacyl-[acyl-carrier protein]. Acyl-[acyl-carrier protein] + NADP+ <=> trans-2,3-Dehydroacyl-[acyl-carrier protein] + NADPH + H+ (R01404, EC 1.3.1.10). Catalysed by enoyl-[acyl-carrier protein] reductase I: PQO03_06285, PQO03_07110.
- 1,4-beta-D-Xylan <=> D-Xylose. D-Xylose + 1,4-beta-D-Xylan <=> 1,4-beta-D-Xylan + H2O (R01433, EC 3.2.1.37). Catalysed by xylan 1,4-beta-xylosidase: PQO03_05775; xylan 1,4-beta-xylosidase: PQO03_06105.
- D-Xylose <=> D-Xylulose (R01432, EC 5.3.1.5). Catalysed by xylose isomerase: xylA.
- Cob(I)alamin <=> Cobamide coenzyme. ATP + Cob(I)alamin <=> Triphosphate + Cobamide coenzyme (R01492, EC 2.5.1.17). Catalysed by cob(I)alamin adenosyltransferase: cobO.
- Deoxycytidine <=> dCMP. dCMP + H2O <=> Deoxycytidine + Orthophosphate (R01664, EC 3.1.3.5). Catalysed by 5'-nucleotidase: PQO03_19355; 5'-nucleotidase: PQO03_16840; 5'/3'-nucleotidase: surE.
- Pyridoxal <=> Pyridoxamine. Pyridoxamine + H2O + Oxygen <=> Pyridoxal + Ammonia + Hydrogen peroxide (R01710, EC 1.4.3.5). Catalysed by pyridoxamine 5'-phosphate oxidase: pdxH, PQO03_13095.
- Pyridoxal <=> Pyridoxine. Pyridoxine + Oxygen <=> Pyridoxal + Hydrogen peroxide (R01711, EC 1.4.3.5). Catalysed by pyridoxamine 5'-phosphate oxidase: pdxH, PQO03_13095.
- (R)-S-Lactoylglutathione <=> (R)-Lactate. (R)-S-Lactoylglutathione + H2O <=> Glutathione + (R)-Lactate (R01736, EC 3.1.2.6). Catalysed by hydroxyacylglutathione hydrolase: PQO03_03745.
- O-Acetyl-L-homoserine <=> L-Homoserine. Acetyl-CoA + L-Homoserine <=> CoA + O-Acetyl-L-homoserine (R01776, EC 2.3.1.31). Catalysed by homoserine O-acetyltransferase/O-succinyltransferase: PQO03_15330.
- O-Acetyl-L-homoserine <=> L-Homocysteine. O-Acetyl-L-homoserine + Thiosulfate + Thioredoxin + H+ <=> L-Homocysteine + Sulfite + Thioredoxin disulfide + Acetate (R02026). Catalysed by O-acetylhomoserine (thiol)-lyase: PQO03_20295.
- Nicotinamide-beta-riboside <=> Nicotinamide D-ribonucleotide. Nicotinamide D-ribonucleotide + H2O <=> Nicotinamide-beta-riboside + Orthophosphate (R02323, EC 3.1.3.5). Catalysed by 5'-nucleotidase: PQO03_19355; 5'-nucleotidase: PQO03_16840; 5'/3'-nucleotidase: surE.
- Nicotinamide D-ribonucleotide <=> NAD+. NAD+ + H2O <=> AMP + Nicotinamide D-ribonucleotide (R00103, EC 3.6.1.9). Catalysed by nucleoside triphosphate diphosphatase: mazG.
- Nicotinamide D-ribonucleotide <=> NAD+. ATP + Nicotinamide D-ribonucleotide <=> Diphosphate + NAD+ (R00137, EC 2.7.7.18). Catalysed by nicotinate-nucleotide adenylyltransferase: nadD.
- L-Rhamnose <=> L-Rhamnulose (R02437, EC 5.3.1.14). Catalysed by L-rhamnose isomerase / sugar isomerase: PQO03_04885.
- L-Rhamnulose <=> L-Rhamnulose 1-phosphate. ATP + L-Rhamnulose <=> ADP + L-Rhamnulose 1-phosphate (R03014, EC 2.7.1.5). Catalysed by rhamnulokinase: PQO03_04890.
- 2-Dehydro-3-deoxy-L-rhamnonate <=> 2,4-Diketo-3-deoxy-L-fuconate. 2-Dehydro-3-deoxy-L-rhamnonate + NAD+ <=> 2,4-Diketo-3-deoxy-L-fuconate + NADH + H+ (R11339, EC 1.1.1.401). Catalysed by 2-dehydro-3-deoxy-L-rhamnonate dehydrogenase (NAD+): PQO03_06025.
- Deoxyuridine <=> dUMP. dUMP + H2O <=> Deoxyuridine + Orthophosphate (R02102, EC 3.1.3.5). Catalysed by 5'-nucleotidase: PQO03_19355; 5'-nucleotidase: PQO03_16840; 5'/3'-nucleotidase: surE.
- (R)-S-Lactoylglutathione <=> Methylglyoxal. (R)-S-Lactoylglutathione <=> Glutathione + Methylglyoxal (R02530, EC 4.4.1.5). Catalysed by lactoylglutathione lyase: gloA (PQO03_10795).
- beta-D-Fructose 6-phosphate <=> alpha-D-Glucose 6-phosphate. alpha-D-Glucose 6-phosphate <=> beta-D-Fructose 6-phosphate (R02740, EC 5.3.1.9). Catalysed by glucose-6-phosphate isomerase: PQO03_04725.
- 3-Oxoacyl-[acyl-carrier protein] <=> (3R)-3-Hydroxyacyl-[acyl-carrier protein]. (3R)-3-Hydroxyacyl-[acyl-carrier protein] + NADP+ <=> 3-Oxoacyl-[acyl-carrier protein] + NADPH + H+ (R02767, EC 1.1.1.100). Catalysed by 3-oxoacyl-[acyl-carrier protein] reductase: PQO03_08225, fabG.
- UDP-N-acetylmuramoyl-L-alanine <=> UDP-N-acetylmuramoyl-L-alanyl-D-glutamate. ATP + UDP-N-acetylmuramoyl-L-alanine + D-Glutamate <=> ADP + Orthophosphate + UDP-N-acetylmuramoyl-L-alanyl-D-glutamate (R02783, EC 6.3.2.9). Catalysed by UDP-N-acetylmuramoylalanine--D-glutamate ligase: murD (PQO03_03860).
- UDP-N-acetylmuramoyl-L-alanyl-gamma-D-glutamyl-L-lysine <=> UDPMurNAc(oyl-L-Ala-D-gamma-Glu-L-Lys-D-Ala-D-Ala). ATP + UDP-N-acetylmuramoyl-L-alanyl-gamma-D-glutamyl-L-lysine + D-Alanyl-D-alanine <=> ADP + Orthophosphate + UDPMurNAc(oyl-L-Ala-D-gamma-Glu-L-Lys-D-Ala-D-Ala) (R04573, EC 6.3.2.10). Catalysed by UDP-N-acetylmuramoyl-tripeptide--D-alanyl-D-alanine ligase: PQO03_08080.
- UDPMurNAc(oyl-L-Ala-D-gamma-Glu-L-Lys-D-Ala-D-Ala) <=> MurAc(oyl-L-Ala-D-gamma-Glu-L-Lys-D-Ala-D-Ala)-diphospho-undecaprenol. UDPMurNAc(oyl-L-Ala-D-gamma-Glu-L-Lys-D-Ala-D-Ala) + di-trans,poly-cis-Undecaprenyl phosphate <=> UMP + MurAc(oyl-L-Ala-D-gamma-Glu-L-Lys-D-Ala-D-Ala)-diphospho-undecaprenol (R05629, EC 2.7.8.13). Catalysed by phospho-N-acetylmuramoyl-pentapeptide-transferase: mraY.
- MurAc(oyl-L-Ala-D-gamma-Glu-L-Lys-D-Ala-D-Ala)-diphospho-undecaprenol <=> Undecaprenyl-diphospho-N-acetylmuramoyl-(N-acetylglucosamine)-L-alanyl-gamma-D-glutamyl-L-lysyl-D-alanyl-D-alanine. MurAc(oyl-L-Ala-D-gamma-Glu-L-Lys-D-Ala-D-Ala)-diphospho-undecaprenol + UDP-N-acetyl-alpha-D-glucosamine <=> Undecaprenyl-diphospho-N-acetylmuramoyl-(N-acetylglucosamine)-L-alanyl-gamma-D-glutamyl-L-lysyl-D-alanyl-D-alanine + UDP (R05662, EC 2.4.1.227). Catalysed by UDP-N-acetylglucosamine--N-acetylmuramyl-(pentapeptide) pyrophosphoryl-undecaprenol N-acetylglucosamine transferase: PQO03_07160.
- XTP <=> Xanthosine 5'-phosphate. XTP + H2O <=> Xanthosine 5'-phosphate + Diphosphate (R02720, EC 3.6.1.66). Catalysed by XTP/dITP diphosphohydrolase: rdgB.
- Pantetheine <=> Pantetheine 4'-phosphate. ATP + Pantetheine <=> ADP + Pantetheine 4'-phosphate (R02971, EC 2.7.1.33). Catalysed by type III pantothenate kinase: PQO03_18350.
- UDP-N-acetylmuramoyl-L-alanine <=> UDP-N-acetylmuramate. ATP + UDP-N-acetylmuramate + L-Alanine <=> ADP + Orthophosphate + UDP-N-acetylmuramoyl-L-alanine (R03193, EC 6.3.2.8). Catalysed by UDP-N-acetylmuramate--alanine ligase: PQO03_02475.
- 3-Carboxy-cis,cis-muconate <=> 3,4-Dihydroxybenzoate. 3,4-Dihydroxybenzoate + Oxygen <=> 3-Carboxy-cis,cis-muconate (R01631, EC 1.13.11.3). Catalysed by protocatechuate 3,4-dioxygenase, beta subunit: PQO03_15500.
- 3'-AMP <=> Adenosine. 3'-AMP + H2O <=> Adenosine + Orthophosphate (R01562, EC 3.1.3.6). Catalysed by 5'/3'-nucleotidase: surE.
- 3'-UMP <=> Uridine. 3'-UMP + H2O <=> Uridine + Orthophosphate (R01877, EC 3.1.3.6). Catalysed by 5'/3'-nucleotidase: surE.
- Cyanate <=> Carbamate. Cyanate + H+ + HCO3- <=> CO2 + Carbamate (R03546, EC 4.2.1.104). Catalysed by cyanate lyase: cynS (PQO03_10750).
- Carbamate <=> Carbamoyl phosphate. ATP + Carbamate <=> ADP + Carbamoyl phosphate (R01395, EC 6.3.5.5). Catalysed by carbamoyl-phosphate synthase large subunit: carB; carbamoyl-phosphate synthase small subunit: carA.
- D-Allose 6-phosphate <=> D-Allulose 6-phosphate (R09030, EC 5.3.1.6). Catalysed by ribose 5-phosphate isomerase B: PQO03_14680.
- L-Selenocysteine <=> L-Alanine + Hydrogen selenide. L-Selenocysteine + Reduced acceptor <=> Hydrogen selenide + L-Alanine + Acceptor (R03599, EC 4.4.1.16). Catalysed by cysteine desulfurase / selenocysteine lyase: PQO03_02225.
- 2-Dehydro-3-deoxy-L-fuconate <=> L-Fuconate. L-Fuconate <=> 2-Dehydro-3-deoxy-L-fuconate + H2O (R03688, EC 4.2.1.68). Catalysed by L-fuconate dehydratase: PQO03_11585.
- Glutaminyl-tRNA <=> L-Glutamyl-tRNA(Gln). Glutaminyl-tRNA + L-Glutamate + Orthophosphate + ADP <=> L-Glutamyl-tRNA(Gln) + L-Glutamine + ATP + H2O (R03905, EC 6.3.5.7). Catalysed by aspartyl-tRNA(Asn)/glutamyl-tRNA(Gln) amidotransferase subunit A: gatA (PQO03_05350); aspartyl-tRNA(Asn)/glutamyl-tRNA(Gln) amidotransferase subunit B: gatB (PQO03_05355); aspartyl-tRNA(Asn)/glutamyl-tRNA(Gln) amidotransferase subunit C: gatC (PQO03_05345).
- 3'-CMP <=> Cytidine. 3'-CMP + H2O <=> Cytidine + Orthophosphate (R02370, EC 3.1.3.6). Catalysed by 5'/3'-nucleotidase: surE.
- Globoside <=> alpha-D-Galactosyl-(1->4)-beta-D-galactosyl-(1->4)-beta-D-glucosyl-(1<->1)-ceramide. alpha-D-Galactosyl-(1->4)-beta-D-galactosyl-(1->4)-beta-D-glucosyl-(1<->1)-ceramide + N-Acetyl-D-galactosamine <=> Globoside + H2O (R04184, EC 3.2.1.52). Catalysed by hexosaminidase: PQO03_08510, PQO03_08520, PQO03_13790, PQO03_16860.
- N-Acetyl-D-galactosaminyl-(N-acetylneuraminyl)-D-galactosyl-D-glucosylceramide <=> GM3. N-Acetyl-D-galactosaminyl-(N-acetylneuraminyl)-D-galactosyl-D-glucosylceramide + H2O <=> GM3 + N-Acetyl-D-galactosamine (R04586, EC 3.2.1.52). Catalysed by hexosaminidase: PQO03_08510, PQO03_08520, PQO03_13790, PQO03_16860.
- L-Selenocystathionine <=> Selenohomocysteine. L-Selenocystathionine + H2O <=> Selenohomocysteine + Ammonia + Pyruvate (R04941, EC 4.4.1.13). Catalysed by cysteine-S-conjugate beta-lyase: PQO03_00290.
- Selenohomocysteine <=> L-Selenomethionine. Selenohomocysteine + 5-Methyltetrahydropteroyltri-L-glutamate <=> L-Selenomethionine + Tetrahydropteroyltri-L-glutamate (R09365, EC 2.1.1.13, 2.1.1.14). Catalysed by 5-methyltetrahydrofolate--homocysteine methyltransferase: PQO03_11005; 5-methyltetrahydropteroyltriglutamate--homocysteine methyltransferase: metE.
- L-Selenomethionine <=> Selenomethionyl-tRNA(Met). ATP + L-Selenomethionine + tRNA(Met) <=> AMP + Diphosphate + Selenomethionyl-tRNA(Met) (R04773, EC 6.1.1.10). Catalysed by methionyl-tRNA synthetase: metG (PQO03_07870).
- D-Urobilinogen <=> Bilirubin beta-diglucuronide. Bilirubin beta-diglucuronide + 2 H2O + 3 Reduced acceptor <=> D-Urobilinogen + 2 D-Glucuronate + 3 Acceptor (R04979, EC 3.2.1.31). Catalysed by beta-glucuronidase: PQO03_05780.
- GA2 <=> Lactosylceramide. GA2 + H2O <=> Lactosylceramide + N-Acetyl-D-galactosamine (R03492, EC 3.2.1.52). Catalysed by hexosaminidase: PQO03_08510, PQO03_08520, PQO03_13790, PQO03_16860.
- Guanosine 3'-phosphate <=> Guanosine. Guanosine 3'-phosphate + H2O <=> Guanosine + Orthophosphate (R02148, EC 3.1.3.6). Catalysed by 5'/3'-nucleotidase: surE.
- trans-3-Chloroallyl aldehyde <=> trans-3-Chloro-2-propene-1-ol. trans-3-Chloro-2-propene-1-ol + NAD+ <=> trans-3-Chloroallyl aldehyde + NADH + H+ (R05233, EC 1.1.1.1). Catalysed by S-(hydroxymethyl)glutathione dehydrogenase / alcohol dehydrogenase: PQO03_03125.
- cis-3-Chloroallyl aldehyde <=> cis-3-Chloro-2-propene-1-ol. cis-3-Chloro-2-propene-1-ol + NAD+ <=> cis-3-Chloroallyl aldehyde + NADH + H+ (R05234, EC 1.1.1.1). Catalysed by S-(hydroxymethyl)glutathione dehydrogenase / alcohol dehydrogenase: PQO03_03125.
- cis-2-Chloro-4-carboxymethylenebut-2-en-1,4-olide <=> 2-Chloromaleylacetate. cis-2-Chloro-4-carboxymethylenebut-2-en-1,4-olide + H2O <=> 2-Chloromaleylacetate (R05511, EC 3.1.1.45). Catalysed by carboxymethylenebutenolidase: PQO03_18915.
- 4-Fluoromuconolactone <=> 2-Maleylacetate. 4-Fluoromuconolactone + H2O <=> 2-Maleylacetate + Hydrofluoric acid (R08121, EC 3.1.1.45). Catalysed by carboxymethylenebutenolidase: PQO03_18915.
- Linamarin <=> Acetone cyanohydrin. Linamarin + H2O <=> Acetone cyanohydrin + beta-D-Glucose (R10040, EC 3.2.1.21). Catalysed by beta-glucosidase: PQO03_06610; beta-glucosidase: PQO03_06605, PQO03_11270.
- (S)-2-Aminobutanoate <=> 2-Oxobutanoate. (S)-2-Aminobutanoate + 2-Oxoglutarate <=> 2-Oxobutanoate + L-Glutamate (R10991, EC 2.6.1.42). Catalysed by branched-chain amino acid aminotransferase: PQO03_02325.
- (S)-2-Aminobutanoate <=> gamma-L-Glutamyl-L-2-aminobutyrate. ATP + L-Glutamate + (S)-2-Aminobutanoate <=> ADP + Orthophosphate + gamma-L-Glutamyl-L-2-aminobutyrate (R10993, EC 6.3.2.2). Catalysed by glutamate---cysteine ligase: gshA.
- gamma-L-Glutamyl-L-2-aminobutyrate <=> Ophthalmate. ATP + gamma-L-Glutamyl-L-2-aminobutyrate + Glycine <=> ADP + Orthophosphate + Ophthalmate (R10994, EC 6.3.2.3). Catalysed by glutathione synthase: gshB.
- H. pylori KDO2-lipid IVA <=> Stearoyl-KDO2-lipid IVA. Octadecanoyl-[acyl-carrier protein] + H. pylori KDO2-lipid IVA <=> Stearoyl-KDO2-lipid IVA + Acyl-carrier protein (R12193, EC 2.3.1.-). Catalysed by Kdo2-lipid IVA lauroyltransferase/acyltransferase: PQO03_06510, PQO03_17540.
- Acyl-[acyl-carrier protein] <=> Acyl phosphate. Acyl-[acyl-carrier protein] + Orthophosphate <=> Acyl phosphate + Acyl-carrier protein (R12240, EC 2.3.1.274). Catalysed by phosphate acyltransferase: plsX (PQO03_10180).
- Daidzin <=> Daidzein. Daidzin + H2O <=> Daidzein + beta-D-Glucose (R13051, EC 3.2.1.21). Catalysed by beta-glucosidase: PQO03_06610; beta-glucosidase: PQO03_06605, PQO03_11270.
- beta-L-Fucopyranose <=> L-Fucono-1,5-lactone. beta-L-Fucopyranose + NADP+ <=> L-Fucono-1,5-lactone + NADPH + H+ (R13105, EC 1.1.1.435). Catalysed by L-fucose dehydrogenase: PQO03_03205, PQO03_05795.
- Acyl-[acyl-carrier protein] + Malonyl-[acyl-carrier protein] <=> 3-Oxoacyl-[acyl-carrier protein] + CO2 + Acyl-carrier protein (R02768, EC 2.3.1.179). Catalysed by 3-oxoacyl-[acyl-carrier-protein] synthase II: PQO03_09150, fabF.

Other genes on the map:
- PQO03_08365: cbb3-type cytochrome c oxidase N-terminal domain-containing protein [K00406]
- PQO03_14230: acyl-CoA desaturase [K00507; EC 1.14.19.1]
- PQO03_20120: acyl-CoA desaturase [K00507; EC 1.14.19.1]
- atpB (PQO03_18815): F-type H+-transporting ATPase subunit a [K02108]
- atpF (PQO03_18825): F-type H+-transporting ATPase subunit b [K02109]
- atpE (PQO03_18820): F-type H+-transporting ATPase subunit c [K02110]
- atpA (PQO03_18835): F0F1 ATP synthase subunit alpha [K02111; EC 7.1.2.2, 7.2.2.1]
- atpD (PQO03_18845): F0F1 ATP synthase subunit beta [K02112; EC 7.1.2.2, 7.2.2.1]
- atpH (PQO03_18830): F-type H+-transporting ATPase subunit delta [K02113]
- atpC (PQO03_18850): F-type H+-transporting ATPase subunit epsilon [K02114]
- atpG (PQO03_18840): F-type H+-transporting ATPase subunit gamma [K02115]
- PQO03_01265: cbb3-type cytochrome c oxidase subunit I [K02274; EC 7.1.1.9]
- coxB (PQO03_01270): cytochrome c oxidase subunit II [K02275; EC 7.1.1.9]
- PQO03_01260: cytochrome c oxidase subunit 3 family protein [K02276; EC 7.1.1.9]
- nagB (PQO03_05750): glucosamine-6-phosphate deaminase [K02564; EC 3.5.99.6]
- nagB (PQO03_08680): glucosamine-6-phosphate deaminase [K02564; EC 3.5.99.6]
- nagB (PQO03_16140): glucosamine-6-phosphate deaminase [K02564; EC 3.5.99.6]
- PQO03_11110: glycosyltransferase family 9 protein [K02843; EC 2.4.99.24]
- waaF (PQO03_14605): lipopolysaccharide heptosyltransferase II [K02843; EC 2.4.99.24]
- PQO03_21185: lipopolysaccharide kinase InaA family protein [K02848; EC 2.7.1.235]
- PQO03_08090: penicillin-binding protein 2 [K03587; EC 3.4.16.4]
- PQO03_21450: D-alanyl-D-alanine carboxypeptidase [K07259; EC 3.4.16.4, 3.4.21.-]
- ccoN (PQO03_08375): cytochrome-c oxidase, cbb3-type subunit I [K15862; EC 7.1.1.9]

This pathway is Metabolic pathways - Lentisphaera profundi.
KEGG pathway lpro01100

Modules complete in this genome:
- Lysine biosynthesis, DAP aminotransferase pathway, aspartate => lysine (M00527)
- Valine/isoleucine biosynthesis, pyruvate => valine / 2-oxobutanoate => isoleucine (M00019)
- Serine biosynthesis, glycerate-3P => serine (M00020)
- Cysteine biosynthesis, serine => cysteine (M00021)
- Shikimate pathway, phosphoenolpyruvate + erythrose-4P => chorismate (M00022)
- Tryptophan biosynthesis, chorismate => tryptophan (M00023)
- Tetrahydrofolate biosynthesis, GTP => THF (M00126)
- Ornithine biosynthesis, glutamate => ornithine (M00028)
- De novo purine biosynthesis, PRPP + glutamine => IMP (M00048)
- Adenine ribonucleotide biosynthesis, IMP => ADP,ATP (M00049)
- Guanine ribonucleotide biosynthesis, IMP => GDP,GTP (M00050)
- Pyrimidine ribonucleotide biosynthesis, UMP => UDP/UTP,CDP/CTP (M00052)
- Deoxyribonucleotide biosynthesis, ADP/GDP/CDP/UDP => dATP/dGTP/dCTP/dUTP (M00053)
- beta-Oxidation, acyl-CoA synthesis (M00086)
- ADP-LDmanHep biosynthesis, sedoheptulose-7P => ADP-LDmanHep (M00064)
- Citrate cycle, first carbon oxidation, oxaloacetate => 2-oxoglutarate (M00010)
- Citrate cycle, second carbon oxidation, 2-oxoglutarate => oxaloacetate (M00011)
- Glycolysis, core module involving three-carbon compounds (M00002)
- Pentose phosphate pathway (Pentose phosphate cycle) (M00004)
- PRPP biosynthesis, ribose-5P => PRPP (M00005)
- Pentose phosphate pathway, oxidative phase, glucose-6P => ribulose-5P (M00006)
- NAD biosynthesis, aspartate => quinolinate => NAD (M00115)
- Glutathione biosynthesis, glutamate => glutathione (M00118)
- Pentose phosphate pathway, non-oxidative phase, fructose-6P => ribose-5P (M00007)
- Proline biosynthesis, glutamate => proline (M00015)
- Lysine biosynthesis, succinyl-DAP pathway, aspartate => lysine (M00016)
- Coenzyme A biosynthesis, pantothenate => CoA (M00120)
- Cytochrome c oxidase, prokaryotes (M00155)
- UDP-Glc biosynthesis, Glc => UDP-Glc (M00549)
- Galactonate degradation, De Ley-Doudoroff pathway, galactonate => glycerate-3P (M00552)
- Glycine cleavage system (M00621)
- Assimilatory nitrate reduction, nitrate => ammonia (M00531)
- Isoleucine biosynthesis, threonine => 2-oxobutanoate => isoleucine (M00570)
- Galacturonate degradation, bacteria, galacturonate => pyruvate + glyceraldehyde-3P (M00631)
- F-type ATPase, prokaryotes and chloroplasts (M00157)
- Leucine biosynthesis, 2-oxoisovalerate => 2-oxoisocaproate (M00432)
- CAM (Crassulacean acid metabolism), dark (M00168)
- Pyruvate oxidation, pyruvate => acetyl-CoA (M00307)
- Phosphatidylethanolamine (PE) biosynthesis, PA => PS => PE (M00093)
- Arginine biosynthesis, ornithine => arginine (M00844)
- Proline degradation, proline => glutamate (M00970)
- GDP-L-Fuc biosynthesis, GDP-Man => GDP-L-Fuc (M01016)
- UDP-GalNAcA biosynthesis, UDP-GlcNAc => UDP-GalNAcA (M01036)
- PreQ1 biosynthesis, GTP => 7-Aminomethyl-7-deazaguanine (M00988)
- UDP-GlcA/GalA biosynthesis, UDP-Glc => UDP-GlcA => UDP-GalA (M00999)
- Ornithine-ammonia cycle (M00978)

Related pathways:
- Glycolysis / Gluconeogenesis; Citrate cycle (TCA cycle); Pentose phosphate pathway; Pentose and glucuronate interconversions; Fructose and mannose metabolism; Galactose metabolism; Ascorbate and aldarate metabolism; Fatty acid biosynthesis; Fatty acid degradation; Ubiquinone and other terpenoid-quinone biosynthesis; Oxidative phosphorylation; Arginine biosynthesis; Purine metabolism; Pyrimidine metabolism; Alanine, aspartate and glutamate metabolism; Glycine, serine and threonine metabolism; Monobactam biosynthesis; Cysteine and methionine metabolism; Valine, leucine and isoleucine degradation; Valine, leucine and isoleucine biosynthesis; Lysine biosynthesis; Lysine degradation; Arginine and proline metabolism; Carbapenem biosynthesis; Histidine metabolism; Tyrosine metabolism; Chlorocyclohexane and chlorobenzene degradation; Benzoate degradation; Fluorobenzoate degradation; Tryptophan metabolism; Phenylalanine, tyrosine and tryptophan biosynthesis; Novobiocin biosynthesis; beta-Alanine metabolism; Taurine and hypotaurine metabolism; Selenocompound metabolism; Cyanoamino acid metabolism; D-Amino acid metabolism; Glutathione metabolism; Starch and sucrose metabolism; Other glycan degradation; Amino sugar and nucleotide sugar metabolism; Streptomycin biosynthesis; Polyketide sugar unit biosynthesis; Acarbose and validamycin biosynthesis; Lipopolysaccharide biosynthesis; O-Antigen nucleotide sugar biosynthesis; O-Antigen repeat unit biosynthesis; Exopolysaccharide biosynthesis; Peptidoglycan biosynthesis; Teichoic acid biosynthesis; Glycerolipid metabolism; Inositol phosphate metabolism; Glycerophospholipid metabolism; alpha-Linolenic acid metabolism; Sphingolipid metabolism; Pyruvate metabolism; Toluene degradation; Chloroalkane and chloroalkene degradation; Naphthalene degradation; Glyoxylate and dicarboxylate metabolism; Nitrotoluene degradation; Propanoate metabolism; Butanoate metabolism; C5-Branched dibasic acid metabolism; One carbon pool by folate; Methane metabolism; Carbon fixation by Calvin cycle; Other carbon fixation pathways; Thiamine metabolism; Riboflavin metabolism; Vitamin B6 metabolism; Nicotinate and nicotinamide metabolism; Pantothenate and CoA biosynthesis; Biotin metabolism; Lipoic acid metabolism; Folate biosynthesis; Porphyrin metabolism; Terpenoid backbone biosynthesis; Pinene, camphor and geraniol degradation; Nitrogen metabolism; Sulfur metabolism; Degradation of flavonoids; Biosynthesis of various plant secondary metabolites; Biosynthesis of unsaturated fatty acids
